AGORA2 Bacillus cereus VD184: genome-scale metabolic model of Bacillus cereus VD184 (version 2.01)
AGORA2 reconstructs the metabolism of human-associated microbes: drafts from KBase/ModelSEED refined with the DEMETER pipeline (Heinken et al. 2023, PMID 36658342).

The model has 2024 reactions, 1873 metabolites and 1832 genes. Metabolites by compartment: cytosol 1676, extracellular space 197.

Subsystems (reactions, genes):
- Exchange/demand reaction: 216, 144
- Transport, extracellular: 204, 244
- Glycerophospholipid metabolism: 203, 85
- Fatty acid synthesis: 127, 38
- Cell wall biosynthesis: 80, 60
- Nucleotide interconversion: 77, 76
- Arginine and proline metabolism: 48, 82
- Valine, leucine, and isoleucine metabolism: 45, 64
- Xenobiotics metabolism: 42, 51
- Methionine and cysteine metabolism: 38, 73
- Flavonoid, isoflavonoid, and polyphenol metabolism: 38, 26
- Glycolysis/gluconeogenesis: 36, 63
- Reactions with no subsystem: 30, 72
- Folate metabolism: 29, 43
- Ubiquinone and other terpenoid-quinone biosynthesis: 26, 19
- Citric acid cycle: 24, 30
- Pyruvate metabolism: 24, 55
- Glycine, serine, alanine, and threonine metabolism: 23, 37
- Pentose phosphate pathway: 23, 36
- Pyrimidine catabolism: 21, 29
- Miscellaneous: 21, 54
- Starch and sucrose metabolism: 21, 21
- Pyrimidine synthesis: 21, 22
- Biotin metabolism: 20, 14
- Histidine metabolism: 20, 35
- Tryptophan metabolism: 20, 47
- Peptide metabolism: 19, 9
- NAD metabolism: 18, 30
- Terpenoid backbone biosynthesis: 18, 21
- Purine catabolism: 17, 34
- Fructose and mannose metabolism: 17, 37
- Thiamine metabolism: 17, 26
- Phenylalanine metabolism: 17, 36
- Lysine metabolism: 16, 33
- Propanoate metabolism: 16, 45
- Glutamate metabolism: 16, 28
- Alanine and aspartate metabolism: 16, 35
- Fatty acid oxidation: 15, 26
- Glyoxylate and dicarboxylate metabolism: 13, 25
- Butanoate metabolism: 13, 27
- Aminosugar metabolism: 13, 28
- Vitamin B2 metabolism: 13, 21
- CoA synthesis: 12, 15
- Vitamin B12 metabolism: 12, 10
- Tyrosine metabolism: 11, 34
- Pentose and glucuronate interconversions: 11, 29
- Sulfur metabolism: 11, 25
- Purine synthesis: 11, 12
- Beta-alanine metabolism: 10, 24
- Urea cycle: 10, 21
- Heme synthesis: 10, 16
- Glutathione metabolism: 9, 14
- Drug metabolism: 8, 9
- Galactose metabolism: 8, 19
- Vitamin B6 metabolism: 7, 9
- Nucleotide sugar metabolism: 7, 15
- Aminobenzoate degradation: 6, 16
- Plant polysaccharide degradation: 5, 3
- Ascorbate and aldarate metabolism: 5, 10
- Tetrahydrobiopterin metabolism: 5, 6
- Cholesterol metabolism: 5, 6
- Unassigned: 5, 11
- Caffeine metabolism: 4, 1
- Tropane, piperidine and pyridine alkaloid biosynthesis: 4, 3
- Steroid metabolism: 4, 4
- Nucleotide salvage pathway: 4, 8
- Phenylpropanoid biosynthesis: 4, 2
- Bile acid metabolism: 4, 36
- Squalene and cholesterol synthesis: 4, 8
- Methane metabolism: 4, 4
- O-glycan degradation: 4, 1
- Vitamin A metabolism: 4, 9
- Selenoamino acid metabolism: 4, 19
- Inositol phosphate metabolism: 4, 2
- Benzoate degradation: 3, 5
- Zeatin biosynthesis: 3, 3
- Fluorobenzoate degradation: 3, 1
- Biosynthesis of 12-, 14- and 16-membered macrolides: 3, 2
- N-glycan degradation: 3, 4
- Sphingolipid metabolism: 3, 8
- Geraniol degradation: 3, 7
- Lipopolysaccharide biosynthesis: 3, 4
- Nitrogen metabolism: 3, 3
- Bile acid synthesis: 3, 9
- Fatty acid biosynthesis: 3, 1
- Isoquinoline alkaloid biosynthesis: 3, 4
- ROS detoxification: 3, 25
- D-Arginine and D-ornithine metabolism: 2, 2
- Toluene degradation: 2, 2
- Carbon fixation pathways in prokaryotes: 2, 9
- Phosphonate and phosphinate metabolism: 2, 2
- Atrazine degradation: 2, 4
- Oxidative phosphorylation: 2, 6
- tRNA Charging: 2, 3
- Biosynthesis of siderophore group nonribosomal peptides: 2, 14
- Taurine and hypotaurine metabolism: 2, 7
- Histone phosphorylation: 2, 6
- Limonene and pinene degradation: 2, 4
- Naphthalene degradation: 2, 4
- Others: 2, 4
- Glycine, serine and threonine metabolism: 1, 1
- Indole alkaloid biosynthesis: 1, 1
- C5-branched dibasic acid metabolism: 1, 1
- Nicotine degradation: 1, 1
- Glycosphingolipid metabolism: 1, 3
- Arachidonic acid metabolism: 1, 1
- Ubiquinone synthesis: 1, 2
- Primary amine metabolism: 1, 3
- Cyanoamino acid metabolism: 1, 4
- Aminophosphonate metabolism: 1, 2
- Lipoate metabolism: 1, 1
- Carbon fixation in photosynthetic organisms: 1, 1